One subsystem of 438033.10 (emmamglass/ProbioticsAndWomensHealth), a genome-scale metabolic model of Ruminococcus gauvreauii: 39 reactions and 81 genes.
The model file names no subsystems; reactions are grouped by the subsystem or pathway that their identifiers have in BiGG, VMH, KEGG or MetaCyc, so a group may be only a fragment of its pathway.
Identifiers like psub:Pelsub_P2395 are KEGG genes, often of other species, which seem to stand in for this genome's matching genes.

1. RXN-10642, EC 4.1.1.37
   UroporphyrinogenI + 4 H+ → CoproporphyrinogenI + 4 CO2  (cytosol)
   Genes: psub:Pelsub_P2395 or pbas:SMSP2_01298 or caa:Caka_0351 or dwd:DSCW_26210 or ckn:Calkro_0288 or mas:Mahau_2253 or mpl:Mpal_1305 or pbp:STSP1_00923 or clj:CLJU_c21070 or ttf:THTE_3703 or pbp:STSP1_00568 or dsy:DSY1510 or metm:MSMTP_1910 or ddl:Desdi_2549 or alus:STSP2_02365 or taz:TREAZ_3393 or gfe:Gferi_17915 or ttf:THTE_0725 or taz:TREAZ_2872 or vbs:EGM51_06195 or dwd:DSCW_06660 or taz:TREAZ_1653 or taz:TREAZ_0027 or blau:DQQ01_04305 or mas:Mahau_0767 or cthd:CDO33_16785 or pace:A6070_09595 or tpi:TREPR_3020 or clb:Clo1100_1838 or cdrk:B9W14_17055 or ccl:Clocl_0789

2. Anaerobic Cobalt Chelatase, EC 4.99.1.3
   Co2+ + Sirohydrochlorin ⇌ Cobalt-precorrin 2 + 2 H+  (cytosol)
   Genes: vbc:C5Q97_14600 or acac:EYQ97_08795 or lgo:JCM16774_2166 or kal:KALB_1452

3. S-adenosyl-L-methionine:cobalt-factor-II C20-methyltransferase, EC 2.1.1.151
   S-Adenosyl-L-methionine + Cobalt-precorrin 2 ⇌ Cobalt-factor III + S-Adenosyl-homocysteine + H+  (cytosol)
   Genes: rum:CK1_06500

4. S-adenosyl-L-methionine:precorrin-4 C11 methyltransferase, EC 2.1.1.133
   Precorrin 4 + S-Adenosyl-L-methionine ⇌ Precorrin 5 + S-Adenosyl-homocysteine + H+  (cytosol)
   Genes: bpro:PMF13cell1_04266

5. Precorrin-4 C11-Methyltransferase, EC 2.1.1.133
   Cobalt-precorrin 4 + S-Adenosyl-L-methionine ⇌ Cobalt-precorrin 5 + S-Adenosyl-homocysteine  (cytosol)
   Genes: bpro:PMF13cell1_04266

6. S-Adenosyl-L-methionine:precorrin-4 C20-methyltransferase, EC 2.1.1.130
   Precorrin 2 + S-Adenosyl-L-methionine ⇌ Precorrin 3A + S-Adenosyl-homocysteine + H+  (cytosol)
   Genes: rum:CK1_06500

7. S-Adenosyl-L-Methionine:Cobalt-Precorrin-5B (C1)-Methyltransferase, EC 2.1.1.195
   S-Adenosyl-L-methionine + Cobalt-precorrin 5B ⇌ Cobalt-precorrin 6 + S-Adenosyl-homocysteine + H+  (cytosol)
   Genes: fpa:FPR_29210 or fpra:CG447_11805 or pth:PTH_0951 or fpr:FP2_02770 or bpro:PMF13cell1_04268 or shi:Shel_21220

8. S-Adenosyl-L-methionine:precorrin-3B C17-methyltransferase, EC 2.1.1.131
   Precorrin 3B + S-Adenosyl-L-methionine ⇌ Precorrin 4 + S-Adenosyl-homocysteine + 2 H+  (cytosol)
   Genes: fgo:C4N16_00305 or byl:A4V09_05545

9. precorrin-3B C17-methyltransferase, EC 2.1.1.131
   Cobalt-precorrin 3 + S-Adenosyl-L-methionine ⇌ Cobalt-precorrin 4 + S-Adenosyl-homocysteine + H+  (cytosol)
   Genes: fgo:C4N16_00305 or byl:A4V09_05545

10. Uroporphyrinogen Methyltransferase, EC 2.1.1.107
   2 S-Adenosyl-L-methionine + UroporphyrinogenIII ⇌ 2 S-Adenosyl-homocysteine + H+ + Precorrin 2  (cytosol)
   Genes: blau:DQQ01_09515

11. S-Adenosyl-L-Methionine:1-Precorrin-6Y C5,15-Methyltransferase (C-12-Decarboxylating), EC 2.1.1.132
   Precorrin 6B + 2 S-Adenosyl-L-methionine ⇌ Precorrin 8 + CO2 + 2 S-Adenosyl-homocysteine + 2 H+  (cytosol)
   Genes: bhan:CGC63_07880

12. Precorrin 8X 11,12-methylmutase, EC 5.4.1.2, 5.4.99.61
   Precorrin 8 + 3 H+ ⇌ Hydrogenobyrinate  (cytosol)
   Genes: blab:EYS05_14755

13. rxn06887, EC 6.3.5.9
   2 H2O + 2 ATP + 2 L-Glutamine + Hydrogenobyrinate ⇌ 2 ADP + 2 Phosphate + 2 L-Glutamate + 2 H+ + Hydrogenobyrinate diamide  (cytosol)
   Genes: csci:HDCHBGLK_00118

14. adenosylcobyric acid synthase (glutamine-hydrolysing), EC 6.3.5.10
   Adenosyl cobyrinate diamide + 4 H2O + 4 ATP + 4 L-Glutamine ⇌ Adenosylcobyric acid + 4 ADP + 4 Phosphate + 4 L-Glutamate + 4 H+  (cytosol)
   Genes: byl:A4V09_05595

15. Cobyrinate:L-Glutamine Amido-Ligase (Adp-Forming), EC 6.3.5.11
   2 H2O + 2 ATP + 2 L-Glutamine + Cobyrinate ⇌ 2 ADP + 2 Phosphate + 2 L-Glutamate + 2 H+ + Cob(II)yrinate diamide  (cytosol)
   Genes: csci:HDCHBGLK_00118

16. Hydrogenobyrinic-Acid-A,C-Diamide:Cobalt Cobalt-Ligase (Adp-Forming), EC 6.6.1.2
   Hydrogenobyrinate diamide + H2O + ATP + Co2+ ⇌ Cob(II)yrinate diamide + ADP + Phosphate + 5 H+  (cytosol)
   Genes: ruk:A4V00_03225

17. Adenosylcobinamide-Phosphate Synthase, EC 6.3.1.10
   (R)-1-Aminopropan-2-yl phosphate + Adenosylcobyric acid + ATP ⇌ ADP + Phosphate + H+ + Adenosyl cobinamide phosphate  (cytosol)
   Genes: rum:CK1_06570

18. rxn04413, EC 2.7.1.156
   Adenosyl cobinamide + GTP ⇌ Adenosyl cobinamide phosphate + GDP + H+  (cytosol)
   Genes: bhan:CGC63_07865 or bhan:CGC63_07855 or rrt:4535765_03878

19. Adenosyl cobinamide phosphate guanyltransferase, EC 2.7.7.62
   GTP + Adenosyl cobinamide phosphate ⇌ Adenosylcobinamide-GDP + PPi  (cytosol)
   Genes: bhan:CGC63_07865 or bhan:CGC63_07855 or rrt:4535765_03878

20. Cobs, EC 2.7.8.26
   alpha-Ribazole + Adenosylcobinamide-GDP ⇌ Calomide + H+ + GMP  (cytosol)
   Genes: rum:CK1_05890

21. Atp:Cob(I)Alamin Co-Beta-Adenosyltransferase, EC 2.5.1.17
   Cbl + ATP ⇌ Calomide + Triphosphate  (cytosol)
   Genes: acel:acsn021_25440 or blau:DQQ01_02455 or ccb:Clocel_2214

22. ATP:cobinamide Cobeta-adenosyltransferase, EC 2.5.1.17
   Cobinamide + ATP ⇌ Triphosphate + Adenosyl cobinamide  (cytosol)
   Genes: ccb:Clocel_2214

23. ATP:cob(I)yrinic acid-a,c-diamide Cobeta-adenosyltransferase, EC 2.5.1.17
   Cob(I)yrinate diamide + ATP ⇌ Adenosyl cobyrinate diamide + Triphosphate  (cytosol)
   Genes: ccb:Clocel_2214

24. Adenosyl cobinamide kinase, EC 2.7.1.156
   Adenosyl cobinamide + ATP ⇌ Adenosyl cobinamide phosphate + ADP + H+  (cytosol)
   Genes: bhan:CGC63_07865 or bhan:CGC63_07855 or rrt:4535765_03878

25. adenosylcobyric acid:(R)-1-aminopropan-2-ol ligase (ADP-forming), EC 6.3.1.10
   1-Aminopropan-2-ol + ATP + Adenosylcobyric acid ⇌ ADP + Phosphate + H+ + Adenosyl cobinamide  (cytosol)
   Genes: rum:CK1_06570

26. adenosylcobinamide amidohydrolase, EC 3.5.1.90
   1-Aminopropan-2-ol + Adenosylcobyric acid ⇌ H2O + Adenosyl cobinamide  (cytosol)
   Genes: awo:Awo_c10360

27. Cobalt-Precorrin5A Hydrolase, EC 3.7.1.12
   H2O + Cobalt-precorrin 5 ⇌ Cobalt-precorrin 5B + H+ + Acetaldehyde  (cytosol)
   Genes: cpy:Cphy_1377

28. CobT, EC 2.4.2.21
   Dimethylbenzimidazole + Nicotinate ribonucleotide ⇌ alpha-Ribazole 5'-phosphate + H+ + Niacin  (cytosol)
   Genes: blau:DQQ01_09605 or bpl:BURPS1106A_1037

29. alpha-ribazole 5-phosphate phosphatase, EC 3.1.3.73
   H2O + alpha-Ribazole 5'-phosphate → alpha-Ribazole + Phosphate  (cytosol)
   Genes: thep:DYI95_010310 or rum:CK1_05910 or ctyk:CTK_C17110

30. (S)-4-Amino-5-oxopentanoate 4,5-aminomutase, EC 5.4.3.8
   L-Glutamate1-semialdehyde ⇌ 5-Aminolevulinate  (cytosol)
   Genes: cale:FDN13_11860 or rob:CK5_24650 or idt:C5610_11710

31. 5-Aminolevulinate hydro-lyase(adding 5-aminolevulinate and, EC 4.2.1.24
   2 5-Aminolevulinate → Porphobilinogen + 2 H2O + H+  (cytosol)
   Genes: rob:CK5_24640

32. (4-[2-carboxyethyl]-3-[carboxymethyl]pyrrol-2-yl)methyltransferase (hydrolysing), EC 2.5.1.61, 4.3.1.8
   H2O + 4 Porphobilinogen → 4 NH3 + Hydroxymethylbilane  (cytosol)
   Genes: bhan:CGC63_07780

33. Hydroxymethylbilane hydro-lyase(cyclizing), EC 4.2.1.75
   Hydroxymethylbilane ⇌ H2O + UroporphyrinogenIII  (cytosol)
   Genes: blau:DQQ01_09515

34. Uroporphyrinogen Iii Decarboxylase, EC 4.1.1.37
   UroporphyrinogenIII + 4 H+ → 4 CO2 + CoproporphyrinogenIII  (cytosol)
   Genes: psub:Pelsub_P2395 or pbas:SMSP2_01298 or caa:Caka_0351 or dwd:DSCW_26210 or ckn:Calkro_0288 or mas:Mahau_2253 or mpl:Mpal_1305 or pbp:STSP1_00923 or clj:CLJU_c21070 or ttf:THTE_3703 or pbp:STSP1_00568 or dsy:DSY1510 or metm:MSMTP_1910 or ddl:Desdi_2549 or alus:STSP2_02365 or taz:TREAZ_3393 or gfe:Gferi_17915 or ttf:THTE_0725 or taz:TREAZ_2872 or vbs:EGM51_06195 or dwd:DSCW_06660 or taz:TREAZ_1653 or taz:TREAZ_0027 or blau:DQQ01_04305 or mas:Mahau_0767 or cthd:CDO33_16785 or pace:A6070_09595 or tpi:TREPR_3020 or clb:Clo1100_1838 or cdrk:B9W14_17055 or ccl:Clocl_0789

35. Coproporphyrinogen-Iii:S-Adenosyl-L-Methionine Oxidoreductase(Decarboxylating), EC 1.3.98.3, 1.3.99.22
   2 S-Adenosyl-L-methionine + CoproporphyrinogenIII ⇌ ProtoporphyrinogenIX + 2 5'-Deoxyadenosine + 2 CO2 + 2 L-Methionine  (cytosol)
   Genes: rum:CK1_39430 or dru:Desru_0750 or psub:Pelsub_P1995

36. L-threonine-O-3-phosphate carboxy-lyase, EC 4.1.1.81
   L-Threonine phosphate + H+ → CO2 + (R)-1-Aminopropan-2-yl phosphate  (cytosol)
   Genes: bhan:CGC63_12500 or byl:A4V09_05590

37. precorrin-8X methylmutase, EC 5.4.1.2, 5.4.99.60
   Cobalt-precorrin 8 ⇌ Cobyrinate + H+  (cytosol)
   Genes: blab:EYS05_14755

38. Magnesium-protoporphyrin IX chelatase, EC 6.6.1.1
   Mg + Protoporphyrin + H2O + ATP ⇌ Mg-protoporphyrin IX + ADP + Phosphate + 3 H+  (cytosol)
   Genes: mka:MK0192 or tid:Thein_1998

39. Ferroxidase, Iron Ii:Oxygen Oxidoreductase, EC 1.16.3.1
   4 Fe2+ + O2 + 4 H+ ⇌ 4 fe3 + 2 H2O  (cytosol)
   Genes: ccoh:SAMEA4530647_1602 or bsol:FSW04_14200 or dhd:Dhaf_1645

Genes: psub:Pelsub_P2395, pbas:SMSP2_01298, caa:Caka_0351, dwd:DSCW_26210, ckn:Calkro_0288, mas:Mahau_2253, mpl:Mpal_1305, pbp:STSP1_00923, clj:CLJU_c21070, ttf:THTE_3703, pbp:STSP1_00568, dsy:DSY1510, metm:MSMTP_1910, ddl:Desdi_2549, alus:STSP2_02365, taz:TREAZ_3393, gfe:Gferi_17915, ttf:THTE_0725, taz:TREAZ_2872, vbs:EGM51_06195, dwd:DSCW_06660, taz:TREAZ_1653, taz:TREAZ_0027, blau:DQQ01_04305, mas:Mahau_0767, cthd:CDO33_16785, pace:A6070_09595, tpi:TREPR_3020, clb:Clo1100_1838, cdrk:B9W14_17055, ccl:Clocl_0789, vbc:C5Q97_14600, acac:EYQ97_08795, lgo:JCM16774_2166, kal:KALB_1452, blau:DQQ01_09605, bpl:BURPS1106A_1037, cale:FDN13_11860, rob:CK5_24650, idt:C5610_11710, bhan:CGC63_07865, bhan:CGC63_07855, rrt:4535765_03878, bpro:PMF13cell1_04266, rum:CK1_06570, rum:CK1_06500, byl:A4V09_05595, cpy:Cphy_1377, bhan:CGC63_12500, byl:A4V09_05590, fpa:FPR_29210, fpra:CG447_11805, pth:PTH_0951, fpr:FP2_02770, bpro:PMF13cell1_04268, shi:Shel_21220, thep:DYI95_010310, rum:CK1_05910, ctyk:CTK_C17110, rum:CK1_05890, ruk:A4V00_03225, rum:CK1_39430, dru:Desru_0750, psub:Pelsub_P1995, acel:acsn021_25440, blau:DQQ01_02455, ccb:Clocel_2214, blab:EYS05_14755, awo:Awo_c10360, mka:MK0192, tid:Thein_1998, fgo:C4N16_00305, byl:A4V09_05545, ccoh:SAMEA4530647_1602, bsol:FSW04_14200, dhd:Dhaf_1645, rob:CK5_24640, blau:DQQ01_09515, bhan:CGC63_07780, csci:HDCHBGLK_00118, bhan:CGC63_07880

Subsystem: Porphyrin and chlorophyll metabolism